# Cardiolipin Biosynthesis CL(20:5(5Z,8Z,11Z,14Z,17Z)/20:2(11Z,14Z)/18:4(6Z,9Z,12Z,15Z)/22:5(7Z,10Z,13Z,16Z,19Z)) (SMP0247254)

Organism: Homo sapiens
Category: Metabolite Pathway / Metabolic

## Description
Cardiolipin (CL) is an important component of the inner mitochondrial membrane where it constitutes about 20% of the total lipid composition. It is essential for the optimal function of numerous enzymes that are involved in mitochondrial energy metabolism (Wikipedia). Cardiolipin biosynthesis occurs mainly in the mitochondria, but there also exists an alternative synthesis route for CDP-diacylglycerol that takes place in the endoplasmic reticulum. This second route may supplement this pathway. All membrane-localized enzymes are coloured dark green in the image. First, dihydroxyacetone phosphate (or glycerone phosphate) from glycolysis is used by the cytosolic enzyme glycerol-3-phosphate dehydrogenase [NAD(+)] to synthesize sn-glycerol 3-phosphate. Second, the mitochondrial outer membrane enzyme glycerol-3-phosphate acyltransferase esterifies an acyl-group to the sn-1 position of sn-glycerol 3-phosphate to form 1-acyl-sn-glycerol 3-phosphate (lysophosphatidic acid or LPA). Third, the enzyme 1-acyl-sn-glycerol-3-phosphate acyltransferase converts LPA into phosphatidic acid (PA or 1,2-diacyl-sn-glycerol 3-phosphate) by esterifying an acyl-group to the sn-2 position of the glycerol backbone. PA is then transferred to the inner mitochondrial membrane to continue cardiolipin synthesis. Fourth, magnesium-dependent phosphatidate cytidylyltransferase catalyzes the conversion of PA into CDP-diacylglycerol. Fifth, CDP-diacylglycerol--glycerol-3-phosphate 3-phosphatidyltransferase synthesizes phosphatidylglycerophosphate (PGP). Sixth, phosphatidylglycerophosphatase and protein-tyrosine phosphatase dephosphorylates PGP to form phosphatidylglycerol (PG). Last, cardiolipin synthase catalyzes the synthesis of cardiolipin by transferring a phosphatidyl group from a second CDP-diacylglycerol to PG. It requires a divalent metal cation cofactor.

## Proteins
Glycerol-3-phosphate dehydrogenase [NAD(+)], cytoplasmic (GPD1, P21695); 1-Acyl-sn-glycerol-3-phosphate acyltransferase epsilon (AGPAT5, Q9NUQ2); Phosphatidate cytidylyltransferase 2 (CDS2, O95674); CDP-diacylglycerol--glycerol-3-phosphate 3-phosphatidyltransferase, mitochondrial (PGS1, Q32NB8); Phosphatidylglycerophosphatase and protein-tyrosine phosphatase 1 (PTPMT1, Q8WUK0); Cardiolipin synthase (CRLS1, Q9UJA2); Glycerol-3-phosphate acyltransferase

## Genes in the diagram
GPAM

## Metabolites
Coenzyme A; Cytidine monophosphate; Cytidine triphosphate; Dihydroxyacetone phosphate; Eicosadienoyl-CoA; Eicosapentaenoyl-CoA; Glycerol 3-phosphate; Hydrogen Ion; LysoPA(20:5(5Z,8Z,11Z,14Z,17Z)/0:0); NAD; NADH; PA(20:5(5Z,8Z,11Z,14Z,17Z)/20:2(11Z,14Z)); PG(16:0/16:0); Phosphate; Pyrophosphate; Water

## Reactions among these elements
1. Dihydroxyacetone phosphate + NADH => Glycerol 3-phosphate + NAD; enzyme: Glycerol-3-phosphate dehydrogenase [NAD(+)], cytoplasmic (GPD1)
2. Eicosapentaenoyl-CoA + Glycerol 3-phosphate => Coenzyme A + LysoPA(20:5(5Z,8Z,11Z,14Z,17Z)/0:0); enzyme: Glycerol-3-phosphate acyltransferase (GPAM)

## References
PMID 16678169, PMID 21173190, PMID 22409430, PMID 16460752, PMID 24549054, PMID 7772607, PMID 14702039, PMID 17974005